L-lysine degradation V in an organism or community that the file does not name
Subsystem of Leptolyngbya_sp.O-77 (paromita98/RECONSTRUCTION-OF-GENOME-SCALE-METABOLIC-MODEL), a genome-scale metabolic model of an organism or community that the file does not name. It holds 6 reactions and 2 genes.

1. glycine:oxygen oxidoreductase (deaminating), EC 1.4.3.3, 1.4.3.19
   H2O + O2 + Glycine -> Glyoxalate + NH3 + H2O2  (cytosol)
   Genes: NZ_AP017367_1_6281_4593

2. L-2-Aminoadipate-6-semialdehyde:NAD(P)+ 6-oxidoreductase, EC 1.2.1.31
   PPi + alpha-Aminoadipoyl-C6-AMP -> ATP + L-2-Aminoadipate  (cytosol)

3. L-2-Aminoadipate:2-oxoglutarate aminotransferase, EC 2.6.1.39
   2-Oxoglutarate + L-2-Aminoadipate <-> L-Glutamate + 2-Oxoadipate  (cytosol)
   Genes: NZ_AP017367_1_1030389_1029223

4. L-2-Aminoadipate-6-semialdehyde:NAD+ 6-oxidoreductase, EC 1.2.1.31
   H2O + NAD + 2-Aminoadipate 6-semialdehyde <-> 2 H+ + NADH + L-2-Aminoadipate  (cytosol)

5. L-2-Aminoadipate-6-semialdehyde:NADP+ 6-oxidoreductase, EC 1.2.1.31
   H2O + NADP + 2-Aminoadipate 6-semialdehyde <-> 2 H+ + NADPH + L-2-Aminoadipate  (cytosol)

6. D-alanine:oxygen oxidoreductase (deaminating), EC 1.4.3.3, 1.4.3.19
   H2O + O2 + D-Alanine -> Pyruvate + NH3 + H2O2  (cytosol)
   Genes: NZ_AP017367_1_6281_4593